One subsystem of Clostridium ljungdahlii DSM 13528 (ThierryMondeel/BST_2017_Gear-shifting), a genome-scale metabolic model of Clostridium ljungdahlii DSM 13528: 3 reactions and 3 genes.

reaction | equation | compartment | EC | gene rule | PMID
Isoleucyl-tRNA synthetase | ATP + L-Isoleucine + TRNA(Ile) → AMP + L-Isoleucyl-tRNA(Ile) + Diphosphate | cytosol | 6.1.1.5 | CLJU_RS00920 | -
Leucyl-tRNA synthetase | ATP + L-Leucine + TRNA(Leu) → AMP + L-Leucyl-tRNA(Leu) + Diphosphate | cytosol | 6.1.1.4 | CLJU_RS01345 | -
Valyl-tRNA synthetase | ATP + TRNA(Val) + L-Valine → AMP + Diphosphate + L-Valyl-tRNA(Val) | cytosol | 6.1.1.9 | CLJU_RS17105 | -

Genes: CLJU_RS00920, CLJU_RS01345, CLJU_RS17105

Subsystem: Aminoacyl-tRNA biosynthesis